One subsystem of Path2Models BMID000000140386, a genome-scale metabolic model of Deinococcus deserti (strain VCD115 / DSM 17065 / LMG 22923): 36 reactions and 65 genes.
The model assigns no subsystems; reactions are grouped by the KEGG pathway of their KEGG reaction, so a group may be only a fragment of its pathway. Arrows are two-way because the pipeline did not curate directions.

1. ATP:L-aspartate 4-phosphotransferase, EC 2.7.2.4
   ATP + L-aspartate(1-) <-> 4-phosphonato-L-aspartic acid(2-) + ADP  (intracellular)
   Genes: Deide_11430 or MetaCyc_GHOM_1299_MONOMER

2. L-Aspartate-4-semialdehyde:NADP+ oxidoreductase (phosphorylating), EC 1.2.1.11
   H(+) + 4-phosphonato-L-aspartic acid(2-) + NADPH <-> L-aspartate 4-semialdehyde + NADP(+) + phosphate  (intracellular)
   Genes: Deide_15740 or MetaCyc_GHOM_1793_MONOMER

3. L-Homoserine:NAD+ oxidoreductase, EC 1.1.1.3
   H(+) + NADH(2-) + L-aspartate 4-semialdehyde <-> L-homoserine zwitterion + NAD(+)  (intracellular)
   Genes: Deide_15930

4. ATP:L-homoserine O-phosphotransferase, EC 2.7.1.39
   H(+) + O-phosphonato-L-homoserine(2-) + ADP <-> ATP + L-homoserine zwitterion  (intracellular)
   Genes: Deide_01260 or MetaCyc_GHOM_140_MONOMER

5. L-homoserine:NADP+ oxidoreductase, EC 1.1.1.3
   H(+) + L-aspartate 4-semialdehyde + NADPH <-> L-homoserine zwitterion + NADP(+)  (intracellular)
   Genes: Deide_15930 or MetaCyc_GHOM_1812_MONOMER

6. D-Glycerate:NADP+ 2-oxidoreductase, EC 1.1.1.79, 1.1.1.81, 1.1.1.92
   H(+) + 3-hydroxypyruvate + NADPH <-> D-glycerate + NADP(+)  (intracellular)
   Genes: Deide_1p01720 or MetaCyc_GHOM_3242_MONOMER

7. D-Glycerate:NAD+ 2-oxidoreductase, EC 1.1.1.26, 1.1.1.29, 1.1.1.79, 1.1.1.81
   H(+) + NADH(2-) + 3-hydroxypyruvate <-> D-glycerate + NAD(+)  (intracellular)
   Genes: Deide_1p01720

8. ATP:(R)-glycerate 2-phosphotransferase, EC 2.7.1.165, 2.7.1.31
   H(+) + 2-phospho-D-glycerate + ADP <-> D-glycerate + ATP  (intracellular)
   Genes: MetaCyc_GHOM_761_MONOMER

9. 3-Phospho-D-glycerate:NAD+ 2-oxidoreductase, EC 1.1.1.95
   H(+) + NADH(2-) + 3-phospho-hydroxypyruvate <-> 3-phospho-D-glycerate + NAD(+)  (intracellular)
   Genes: Deide_09800 or Deide_3p01400 or MetaCyc_GHOM_2835_MONOMER or MetaCyc_GHOM_1108_MONOMER

10. 2-Phospho-D-glycerate 2,3-phosphomutase, EC 5.4.2.1, 5.4.2.4
   3-phospho-D-glycerate <-> 2-phospho-D-glycerate  (intracellular)
   Genes: Deide_14100 or Deide_20400 or Deide_22540 or Deide_22650 or MetaCyc_GHOM_3483_MONOMER or MetaCyc_GHOM_2695_MONOMER or MetaCyc_GHOM_780_MONOMER or MetaCyc_GHOM_1610_MONOMER or MetaCyc_GHOM_1838_MONOMER or MetaCyc_GHOM_2316_MONOMER or MetaCyc_GHOM_2549_MONOMER or MetaCyc_GHOM_2561_MONOMER

11. L-threonine:NAD+ oxidoreductase, EC 1.1.1.103
   2 H(+) + NADH(2-) + L-2-amino-3-oxobutanoate <-> L-threonine zwitterion + NAD(+)  (intracellular)
   Genes: Deide_07570 or MetaCyc_GHOM_866_MONOMER

12. dihydrolipoylprotein:NAD+ oxidoreductase, EC 1.8.1.4
   H(+) + NADH(2-) + lipoylprotein <-> dihydrolipoylprotein + NAD(+)  (intracellular)
   Genes: Deide_20540 or Deide_22710

13. S-aminomethyldihydrolipoylprotein:(6S)-tetrahydrofolate aminomethyltransferase (ammonia-forming), EC 2.1.2.10
   NH4(+) + dihydrolipoylprotein + (6R)-5,10-methylenetetrahydrofolate <-> (6S)-5,6,7,8-tetrahydrofolate + S(8)-aminomethyldihydrolipoylprotein  (intracellular)
   Genes: Deide_04960 or Deide_20930

14. glycine:lipoylprotein oxidoreductase (decarboxylating and acceptor-aminomethylating), EC 1.4.4.2
   CO(2) + S(8)-aminomethyldihydrolipoylprotein <-> glycine + lipoylprotein  (intracellular)
   Genes: Deide_04940

15. L-Serine:glyoxylate aminotransferase, EC 2.6.1.45
   L-serine + glyoxylate <-> glycine + 3-hydroxypyruvate  (intracellular)
   Genes: Deide_11530 or Deide_20930 or MetaCyc_GHOM_1113_MONOMER

16. L-Allothreonine acetaldehyde-lyase, EC 4.1.2.48, 4.1.2.49, 4.1.2.5
   glycine + acetaldehyde <-> L-allothreonine zwitterion  (intracellular)
   Genes: Deide_09290

17. sarcosine:oxygen oxidoreductase (demethylating), EC 1.5.3.1
   H2O + sarcosine + dioxygen <-> hydrogen peroxide + glycine + formaldehyde  (intracellular)
   Genes: Deide_1p00040

18. sarcosine:electron-transfer flavoprotein oxidoreductase (demethylating), EC 1.5.8.3
   H2O + Electron-transferring flavoprotein + sarcosine <-> a reduced electron-transfer flavoprotein + glycine + formaldehyde  (intracellular)
   Genes: Deide_1p00040

19. 5,10-Methylenetetrahydrofolate:glycine hydroxymethyltransferase, EC 2.1.2.1
   (6R)-5,10-methylenetetrahydrofolate + H2O + glycine <-> L-serine + (6S)-5,6,7,8-tetrahydrofolate  (intracellular)
   Genes: Deide_20930 or Deide_04960 or MetaCyc_GHOM_3157_MONOMER or MetaCyc_GHOM_1053_MONOMER or MetaCyc_GHOM_2383_MONOMER

20. L-Serine:pyruvate aminotransferase, EC 2.6.1.51
   pyruvate + L-serine <-> L-alanine zwitterion + 3-hydroxypyruvate  (intracellular)
   Genes: Deide_11530 or MetaCyc_GHOM_1309_MONOMER

21. L-serine ammonia-lyase, EC 4.2.1.13, 4.3.1.15, 4.3.1.17, 4.3.1.19
   NH4(+) + pyruvate <-> L-serine  (intracellular)
   Genes: Deide_15210 or Deide_15252 or Deide_04330 or Deide_1p00400 or Deide_1p00860 or Deide_3p02420 or MetaCyc_GHOM_1734_MONOMER or MetaCyc_GHOM_1740_MONOMER

22. L-serine hydro-lyase [adding 1-C-(indol-3-yl)glycerol 3-phosphate; L-tryptophan and glyceraldehyde-3-phosphate-forming], EC 4.2.1.20
   H2O + D-glyceraldehyde 3-phosphate + L-tryptophan zwitterion <-> L-serine + (1S,2R)-1-C-(indol-3-yl)glycerol 3-phosphate(2-)  (intracellular)
   Genes: Deide_11750 or Deide_11760 or MetaCyc_GHOM_1334_MONOMER

23. L-serine hydro-lyase (adding homocysteine; L-cystathionine-forming), EC 4.2.1.22
   H2O + L-cystathionine dizwitterion <-> homocysteine zwitterion + L-serine  (intracellular)
   Genes: MetaCyc_GHOM_2697_MONOMER or MetaCyc_GHOM_909_MONOMER

24. Trimethylaminoacetate:L-homosysteine S-methyltransferase, EC 2.1.1.5
   homocysteine zwitterion + betaine <-> N,N-dimethylglycine zwitterion + L-methionine zwitterion  (intracellular)
   Genes: Deide_11120

25. O-phospho-L-serine phosphohydrolase, EC 3.1.3.2, 3.1.3.26, 3.1.3.3, 3.1.3.8
   H2O + O-phospho-L-serine <-> L-serine + phosphate  (intracellular)

26. L-threonine acetaldehyde-lyase (glycine-forming), EC 4.1.2.48, 4.1.2.5
   glycine + acetaldehyde <-> L-threonine zwitterion  (intracellular)
   Genes: Deide_09290 or MetaCyc_GHOM_3157_MONOMER or MetaCyc_GHOM_1053_MONOMER

27. L-threonine ammonia-lyase (2-oxobutanoate-forming), EC 4.3.1.19
   NH4(+) + 2-oxobutanoate <-> L-threonine zwitterion  (intracellular)
   Genes: Deide_04330 or Deide_1p00400 or Deide_1p00860 or Deide_3p02420 or MetaCyc_GHOM_3057_MONOMER or MetaCyc_GHOM_3110_MONOMER or MetaCyc_GHOM_2956_MONOMER or MetaCyc_GHOM_488_MONOMER or MetaCyc_GHOM_1740_MONOMER

28. O-phospho-L-homoserine phosphate-lyase (adding water;L-threonine-forming), EC 4.2.3.1, 4.2.99.2
   O-phosphonato-L-homoserine(2-) + H2O <-> L-threonine zwitterion + phosphate  (intracellular)
   Genes: Deide_01270 or MetaCyc_GHOM_141_MONOMER

29. Acetyl-CoA:glycine C-acetyltransferase, EC 2.3.1.29, 2.3.1.37
   H(+) + CoA + L-2-amino-3-oxobutanoate <-> acetyl-CoA(4-) + glycine  (intracellular)
   Genes: Deide_22740 or MetaCyc_GHOM_2570_MONOMER

30. Glycine:2-oxoglutarate aminotransferase, EC 2.6.1.4, 2.6.1.44
   2-oxoglutarate + glycine <-> glyoxylate + L-glutamate  (intracellular)
   Genes: Deide_11530

31. 3-Phosphoserine:2-oxoglutarate aminotransferase, EC 2.6.1.52
   2-oxoglutarate + O-phospho-L-serine <-> 3-phospho-hydroxypyruvate + L-glutamate  (intracellular)

32. Glycine:ferricytochrome-c oxidoreductase (deaminating), EC 1.4.2.1
   H2O + 2 ferricytochrome c + glycine <-> 2 H(+) + NH4(+) + 2 ferrocytochrome c + glyoxylate  (intracellular)
   Genes: Deide_11530

33. glycine:oxygen oxidoreductase (deaminating), EC 1.4.3.19, 1.4.3.3
   H2O + glycine + dioxygen <-> NH4(+) + hydrogen peroxide + glyoxylate  (intracellular)
   Genes: Deide_11530

34. aminoacetone:oxygen oxidoreductase(deaminating), EC 1.4.3.21, 1.4.3.4
   NH4(+) + hydrogen peroxide + methylglyoxal <-> ammonioacetone + H2O + dioxygen  (intracellular)
   Genes: Deide_2p01780

35. L-cystathionine cysteine-lyase (deaminating; 2-oxobutanoate-forming), EC 4.4.1.1
   H2O + L-cystathionine dizwitterion <-> NH4(+) + 2-oxobutanoate + L-cysteine zwitterion  (intracellular)
   Genes: MetaCyc_GHOM_909_MONOMER

36. Creatine amidinohydrolase, EC 3.5.3.3
   H2O + creatine zwitterion <-> urea + sarcosine  (intracellular)

Subsystem: Glycine, serine and threonine metabolism